Phosphate metabolism|Glycerolipid and Glycerophospholipid Metabolism in Bacteria in an organism or community that the file does not name
Subsystem of AAA028N15Balanced (celawson87/reverseEcology), a genome-scale metabolic model of an organism or community that the file does not name. It holds 16 reactions and 1 gene.

reaction | equation | compartment | EC | gene rule | PMID
rxn10215: anteisoheptadecanoyl-1-acylglycerol-3-phosphate O-acyltransferase | 1-anteisoheptadecanoyl-sn-glycerol 3-phosphate + fa12coa → 1,2-dianteisoheptadecanoyl-sn-glycerol 3-phosphate + CoA | cytoplasm | 2.3.1.51 | kb|g.236167.CDS.322 | -
rxn10219: isohexadecanoyl-1-acylglycerol-3-phosphate O-acyltransferase | 1-isohexadecanoyl-sn-glycerol 3-phosphate + fa6coa → CoA + 1,2-diisohexadecanoyl-sn-glycerol 3-phosphate | cytoplasm | 2.3.1.51 | kb|g.236167.CDS.322 | -
rxn08089: 1-octadec-7-enoyl-sn-glycerol 3-phosphate O-acyltransferase (n-C18:1) | 1-octadec-11-enoyl-sn-glycerol 3-phosphate + Octadecenoyl-ACP → ACP + 1,2-dioctadec-11-enoyl-sn-glycerol 3-phosphate | cytoplasm | 2.3.1.51 | kb|g.236167.CDS.322 | -
rxn10212: myristoyl-1-acylglycerol-3-phosphate O-acyltransferase | 1-tetradecanoyl-sn-glycerol 3-phosphate + Myristoyl-CoA → CoA + 1,2-ditetradecanoyl-sn-glycerol 3-phosphate | cytoplasm | 2.3.1.51 | kb|g.236167.CDS.322 | -
rxn08083: 1-tetradecanoyl-sn-glycerol 3-phosphate O-acyltransferase (n-C12:0) | 1-dodecanoyl-sn-glycerol 3-phosphate + Dodecanoyl-ACP → ACP + 1,2-didodecanoyl-sn-glycerol 3-phosphate | cytoplasm | 2.3.1.51 | kb|g.236167.CDS.322 | -
rxn10214: isoheptadecanoyl-1-acylglycerol-3-phosphate O-acyltransferase | fa11coa + 1-isoheptadecanoyl-sn-glycerol 3-phosphate → CoA + 1,2-diisoheptadecanoyl-sn-glycerol 3-phosphate | cytoplasm | 2.3.1.51 | kb|g.236167.CDS.322 | -
rxn10211: palmitoyl-1-acylglycerol-3-phosphate O-acyltransferase | Palmitoyl-CoA + 1-hexadecanoyl-sn-glycerol 3-phosphate → CoA + 1,2-dihexadecanoyl-sn-glycerol 3-phosphate | cytoplasm | 2.3.1.51 | kb|g.236167.CDS.322 | -
rxn10218: anteisopentadecanoyl-1-acylglycerol-3-phosphate O-acyltransferase | fa4coa + 1-anteisopentadecanoyl-sn-glycerol 3-phosphate → CoA + 1,2-dianteisopentadecanoyl-sn-glycerol 3-phosphate | cytoplasm | 2.3.1.51 | kb|g.236167.CDS.322 | -
rxn08086: 1-hexadecanoyl-sn-glycerol 3-phosphate O-acyltransferase (n-C16:0) | 1-hexadecanoyl-sn-glycerol 3-phosphate + Palmitoyl-ACP → ACP + 1,2-dihexadecanoyl-sn-glycerol 3-phosphate | cytoplasm | 2.3.1.51 | kb|g.236167.CDS.322 | -
rxn10217: isopentadecanoyl-1-acylglycerol-3-phosphate O-acyltransferase | fa3coa + 1-isopentadecanoyl-sn-glycerol 3-phosphate → CoA + 1,2-diisopentadecanoyl-sn-glycerol 3-phosphate | cytoplasm | 2.3.1.51 | kb|g.236167.CDS.322 | -
rxn08087: 1-hexadec-7-enoyl-sn-glycerol 3-phosphate O-acyltransferase (n-C16:1) | Hexadecenoyl-ACP + 1-hexadec-9-enoyl-sn-glycerol 3-phosphate → ACP + 1,2-dihexadec-9-enoyl-sn-glycerol 3-phosphate | cytoplasm | 2.3.1.51 | kb|g.236167.CDS.322 | -
rxn08088: 1-octadecanoyl-sn-glycerol 3-phosphate O-acyltransferase (n-C18:0) | Octadecanoyl-ACP + 1-octadecanoyl-sn-glycerol 3-phosphate → ACP + 1,2-dioctadecanoyl-sn-glycerol 3-phosphate | cytoplasm | 2.3.1.51 | kb|g.236167.CDS.322 | -
rxn08085: 1-tetradec-7-enoyl-sn-glycerol 3-phosphate O-acyltransferase (n-C14:1) | Tetradecenoyl-ACP + 1-tetradec-7-enoyl-sn-glycerol 3-phosphate → ACP + 1,2-ditetradec-7-enoyl-sn-glycerol 3-phosphate | cytoplasm | 2.3.1.51 | kb|g.236167.CDS.322 | -
rxn10216: isotetradecanoyl-1-acylglycerol-3-phosphate O-acyltransferase | fa1coa + 1-isotetradecanoyl-sn-glycerol 3-phosphate → CoA + 1,2-diisotetradecanoyl-sn-glycerol 3-phosphate | cytoplasm | 2.3.1.51 | kb|g.236167.CDS.322 | -
rxn08084: 1-tetradecanoyl-sn-glycerol 3-phosphate O-acyltransferase (n-C14:0) | 1-tetradecanoyl-sn-glycerol 3-phosphate + Myristoyl-ACP → ACP + 1,2-ditetradecanoyl-sn-glycerol 3-phosphate | cytoplasm | 2.3.1.51 | kb|g.236167.CDS.322 | -
rxn10213: stearoyl-1-acylglycerol-3-phosphate O-acyltransferase | strcoa + 1-octadecanoyl-sn-glycerol 3-phosphate → CoA + 1,2-dioctadecanoyl-sn-glycerol 3-phosphate | cytoplasm | 2.3.1.51 | kb|g.236167.CDS.322 | -